Cholesterol metabolism in Salmonella enterica subsp enterica serovar Agona str 29 O 08
Subsystem of AGORA2 Salmonella enterica subsp enterica serovar Agona str 29 O 08, a genome-scale metabolic model of Salmonella enterica subsp enterica serovar Agona str 29 O 08, version 2.01. It holds 5 reactions and 6 genes.

reaction | equation | compartment | EC | gene rule | PMID
DMATT: Dimethylallyltranstransferase | Dimethylallyl diphosphate + Isopentenyl diphosphate => Geranyl diphosphate + Diphosphate | cytosol | 2.5.1.1 | (WP_001047354.1 or SA29_RS12365) and unknown genes and (WP_000348074.1 or SA29_RS24195) | -
GRTT: Geranyltranstransferase | Geranyl diphosphate + Isopentenyl diphosphate => Farnesyl diphosphate + Diphosphate | cytosol | 2.5.1.10 | ((SA29_RS12365 or WP_001047354.1) and unknown genes and (WP_000348074.1 or SA29_RS24195)) or (WP_000348074.1 or SA29_RS24195) | -
FRTT: Farnesyltranstransferase | Farnesyl diphosphate + Isopentenyl diphosphate => 2-trans,6-trans,10-trans-geranylgeranyl diphosphate(3-) + Diphosphate | cytosol | 2.5.1.29 | SA29_RS12365 or WP_001047354.1 | -
FT: Farnesyltranstransferase (Trans, Trans, Cis-Geranylgeranyl Diphosphate-Generating) | Farnesyl diphosphate + Isopentenyl diphosphate => Diphosphate + trans,trans,cis-Geranylgeranyl diphosphate | cytosol | 2.5.1.- | SA29_RS25975 | -
SQLE: Squalene epoxidase (nad[c]) | proton + Nicotinamide adenine dinucleotide - reduced + O2 + squalene => (S)-2,3-epoxysqualene + Water + Nicotinamide adenine dinucleotide | cytosol | - | WP_000826828.1 | -